D-arabinose degradation I in an organism or community that the file does not name
Subsystem of output_orthofinder_from_HS (PaulineGHG/aucomana), a genome-scale metabolic model of an organism or community that the file does not name. It holds 3 reactions and 3 genes.

1. L-fuculose phosphate aldolase
   D-ribulose 1-phosphate → glycolaldehyde + glycerone phosphate  (cytosol)
   Genes: c3368

2. aldehyde dehydrogenase A
   glycolaldehyde + H2O + NAD+ → glycolate + NADH + 2 H+  (cytosol)
   Genes: c1842

3. L-fucose isomerase
   D-Arabinose ⇌ D-ribulose  (cytosol)
   Genes: c3371

Genes: c3368, c3371, c1842